A KEGG organism pathway
Organism: Francisella philomiragia O#319-036 (Prokaryotes > Bacteria > other Gammaproteobacteria > Francisella)
Projected from a reference pathway through KEGG orthologs, so not all of it need apply to this organism.

Reactions:
* 1D-myo-Inositol 3-phosphate => myo-Inositol. 1D-myo-Inositol 3-phosphate + H2O <=> myo-Inositol + Orthophosphate (R01187, EC 3.1.3.25). Catalysed by myo-inositol-1(or 4)-monophosphatase: suhB (LA56_826).
* Inositol 1-phosphate => myo-Inositol. Inositol 1-phosphate + H2O <=> myo-Inositol + Orthophosphate (R01185, EC 3.1.3.25). Catalysed by myo-inositol-1(or 4)-monophosphatase: suhB.
* Glycerone phosphate => D-Glyceraldehyde 3-phosphate. D-Glyceraldehyde 3-phosphate <=> Glycerone phosphate (R01015, EC 5.3.1.1). Catalysed by triosephosphate isomerase (TIM): tpiA (LA56_1199).
* myo-Inositol 4-phosphate => myo-Inositol. myo-Inositol 4-phosphate + H2O <=> myo-Inositol + Orthophosphate (R01186, EC 3.1.3.25). Catalysed by myo-inositol-1(or 4)-monophosphatase: suhB.

This pathway is Inositol phosphate metabolism - Francisella philomiragia O#319-036.
KEGG pathway fpm00562
Class: Metabolism > Carbohydrate metabolism
